methylgallate degradation in Klebsiella variicola
Subsystem of Klebsiella_variicola_Metacyc (JunGeng/Microbiota-D3), a genome-scale metabolic model of Klebsiella variicola. It holds 4 reactions and 5 genes.

1. 4-oxalomesaconate tautomerase (RXN-9983), EC 5.3.2.8
   (1E)-4-oxobut-1-ene-1,2,4-tricarboxylate ⇌ (1E,3E)-4-hydroxybuta-1,3-diene-1,2,4-tricarboxylate  (system)
   Genes: WP_016162004.1

2. 4-carboxy-2-hydroxymuconate hydratase;4-oxalmesaconate hydratase;4-oxalomesaconate hydratase (RXN-2463), EC 4.2.1.83
   2-hydroxy-4-oxobutane-1,2,4-tricarboxylate ⇌ (1E,3E)-4-hydroxybuta-1,3-diene-1,2,4-tricarboxylate + H2O  (system)
   Genes: WP_022065828.1

3. 4-oxalocitramalate aldolase;4-carboxy-4-hydroxy-2-oxoadipate aldolase (RXN-2464), EC 4.1.3.17
   2-hydroxy-4-oxobutane-1,2,4-tricarboxylate ⇌ oxaloacetate + pyruvate  (system)
   Genes: WP_008806775.1 or WP_040968818.1

4. oxaloacetate beta-decarboxylase;oxaloacetate decarboxylase (OXALODECARB-RXN), EC 4.1.1.112
   oxaloacetate + H+ → CO2 + pyruvate  (system)
   Genes: WP_002911423.1